121114_Recon2betaRecon (opencobra/cobratoolbox): Oxidative phosphorylation (part 3 of 3)
Organism: Homo sapiens
10 reactions and 109 genes.

reaction | equation | compartment | EC | gene rule | PMID
ubiquinol-6 cytochrome c reductase, Complex III | 2 H+ [mitochondrion] + 2 Ferricytochrome c [mitochondrion] + Ubiquinol-10 [mitochondrion] → 4 H+ [cytosol] + ubiquinone-10 [mitochondrion] + 2 Ferrocytochrome C [mitochondrion] | several | - | (VNN1) and (VNN2) and (VNN3P) or (VNN1) and (VNN2) and (VNN3P) or (VNN1) and (VNN2) and (VNN3P) or (VNN1) and (VNN3P) and (VNN2) or (VNN2) and (VNN1) and (VNN3P) or (VNN1) and (VNN3P) and (VNN2) or (AA081045.1) or (AI620219.1) or (ALDH1B1) or (ALDH2) or (ALDH3A2) or (ALDH7A1) or (ALDH9A1) or (AU149534.1) or (T83654.1) | 10453733, 11047755
cytochrome c oxidase, mitochondrial Complex IV | 7.92 H+ [mitochondrion] + O2 [mitochondrion] + 4 Ferrocytochrome C [mitochondrion] → 1.96 H2O [mitochondrion] + 4 H+ [cytosol] + 4 Ferricytochrome c [mitochondrion] + 0.02 Superoxide anion [mitochondrion] | several | - | (COX8A) and (COX7A2) and (COX5B) and (COX4I1) and (COX8C) and (COX7A2L) and (COX7C) and (MT-CO1) and (COX7B) and (COX6A2) and (COX6C) and (MT-CO2) and (COX5A) and (COX6B2) and (MT-CO3) and (COX7B2) and (COX7A1) and (COX6B1) and (COX4I2) and (COX6A1) | 10869362, 12241082